AGORA2 Helicobacter pylori GAM100Ai: Nucleotide interconversion
Organism: Helicobacter pylori GAM100Ai
52 reactions and 27 genes.
Reactions are grouped by the subsystem they have in other AGORA2 strains.

reaction | equation | compartment | EC | gene rule | PMID
2,3-Cyclic UMP 3-nucleotidohydrolase | 2,3-cyclic UMP(1-) + H2O → 3-UMP(2-) + H+ | cytoplasm | 3.1.4.16 | HMPREF1391_RS09235 or WP_025449436.1 | -
2,3-Cyclic CMP 3-nucleotidohydrolase | 2,3-Cyclic CMP + H2O → 3-cmp + H+ | cytoplasm | 3.1.4.16 | HMPREF1391_RS09235 or WP_025449436.1 | -
2,3-Cyclic AMP 3-nucleotidohydrolase | 2,3-Cyclic AMP + H2O → 3-AMP(2-) + H+ | cytoplasm | 3.1.4.16 | WP_025449436.1 or HMPREF1391_RS09235 | -
2,3-Cyclic GMP 3-nucleotidohydrolase | 2,3-Cyclic GMP + H2O → 3-GMP + H+ | cytoplasm | 3.1.4.16 | HMPREF1391_RS09235 or WP_025449436.1 | -
Adenylate Kinase | AMP + ATP ⇌ 2 ADP | cytoplasm | 2.7.4.3 | 1159019.3.951_17.peg | -
adenylate kinase (Inorganic triphosphate) | AMP + triphosphate(5-) ⇌ ADP + Diphosphate | cytoplasm | 2.7.4.3 | HMPREF1391_RS07090 or WP_001918522.1 | -
Adentylate Kinase (GTP) | AMP + GTP ⇌ ADP + GDP | cytoplasm | 2.7.4.10, 2.7.4.4 | 1159019.3.951_17.peg | -
Adenosine Kinase | Adenosine + ATP → ADP + AMP + H+ | cytoplasm | 2.7.1.20, 2.7.1.74 | HMPREF1391_RS04465 or WP_001918064.1 | -
3, 5-Bisphosphate Nucleotidase | H2O + adenosine 3,5-bismonophosphate(4-) → AMP + phosphate | cytoplasm | 3.1.3.7, 3.1.3.97 | - | -
Cytidylate Kinase (CMP) | ATP + CMP ⇌ ADP + CDP | cytoplasm | 2.7.4.14, 2.7.4.25 | - | -
adenylate kinase (CTP) | AMP + CTP ⇌ ADP + CDP | cytoplasm | - | 1159019.3.951_17.peg | -
Nucleoside-Diphosphate Kinase (ATP:CDP) | ATP + CDP ⇌ ADP + CTP | cytoplasm | 2.7.4.6 | HMPREF1391_RS07645 or WP_000813752.1 | -
dCTP deaminase | CTP + H2O + H+ → Ammonium + UTP | cytoplasm | 3.5.4.13 | WP_000523105.1 or HMPREF1391_RS06340 | -
CTP Synthase (NH3) | ATP + Ammonium + UTP → ADP + CTP + 2 H+ + phosphate | cytoplasm | 6.3.4.2 | HMPREF1391_RS03665 | -
Nucleoside-Diphosphate Kinase (ATP:UDP) | ATP + UDP ⇌ ADP + UTP | cytoplasm | 2.7.4.6 | 1159019.3.1069_16.peg | -
Uridine triphosphate:AMP phosphotransferase | AMP + UTP ⇌ ADP + UDP | cytoplasm | 2.7.4.10 | 1159019.3.951_17.peg | -
Ribonucleoside-Diphosphate Reductase (CDP) | CDP + Reduced thioredoxin → dCDP + H2O + Oxidized thioredoxin | cytoplasm | 1.17.4.1 | HMPREF1391_RS06300 or HMPREF1391_RS10145 | -
adenylate kinase (dCTP) | AMP + dCTP ⇌ ADP + dCDP | cytoplasm | - | 1159019.3.951_17.peg | -
Nucleoside-Diphosphate Kinase (ATP:dCDP) | ATP + dCDP ⇌ ADP + dCTP | cytoplasm | 2.7.4.6 | HMPREF1391_RS07645 or WP_000813752.1 | -
dCTP deaminase | dCTP + H2O + H+ → dUTP + Ammonium | cytoplasm | 3.5.4.13 | WP_000523105.1 or HMPREF1391_RS06340 | -
adenylate kinase (dUTP) | AMP + dUTP ⇌ ADP + dUDP | cytoplasm | - | 1159019.3.951_17.peg | -
Nucleoside-Diphosphate Kinase (ATP:dUDP) | ATP + dUDP ⇌ ADP + dUTP | cytoplasm | 2.7.4.6 | HMPREF1391_RS07645 or WP_000813752.1 | -
ATP:dUMP Phosphotransferase | ATP + dUMP ⇌ ADP + dUDP | cytoplasm | 3.2.1.18 | HMPREF1391_RS03770 or WP_000551230.1 or WP_001917978.1 | -
Deoxyguanylate Kinase (dGMP:ATP) | ATP + dGMP ⇌ ADP + dGDP | cytoplasm | 2.7.4.12, 2.7.4.13, 2.7.4.8 | WP_000551230.1 or HMPREF1391_RS03770 or HMPREF1391_RS03770 or WP_000551230.1 | -
adenylate kinase (dGTP) | AMP + dGTP ⇌ ADP + dGDP | cytoplasm | - | 1159019.3.951_17.peg | -
Nucleoside-Diphosphate Kinase (ATP:dGDP) | ATP + dGDP ⇌ ADP + dGTP | cytoplasm | 2.7.4.6 | HMPREF1391_RS07645 or WP_000813752.1 | -
Deoxyuridine Phosphorylase | Deoxyuridine + phosphate ⇌ 2-Deoxy-D-ribose 1-phosphate + uracil | cytoplasm | 2.4.2.1, 2.4.2.2, 2.4.2.3, 2.4.2.4 | HMPREF1391_RS04715 or WP_001918107.1 | -
Nucleoside-Diphosphate Kinase (ATP:GDP) | ATP + GDP ⇌ ADP + GTP | cytoplasm | 2.7.4.6 | HMPREF1391_RS07645 or WP_000813752.1 | -
Nucleoside-Diphosphate Kinase (ATP:DIDP) | ATP + dIDP ⇌ ADP + dITP(4-) | cytoplasm | 2.7.4.6 | WP_000813752.1 | -
Nucleoside-Diphosphate Kinase (ATP:IDP) | ATP + IDP(3-) ⇌ ADP + ITP(3-) | cytoplasm | 2.7.4.6 | HMPREF1391_RS07645 or WP_000813752.1 | -
ATP:nucleoside-phosphate phosphotransferase | ATP + Nucleoside phosphate ⇌ ADP + Nucleoside diphosphate | cytoplasm | - | HMPREF1391_RS03770 or WP_000551230.1 | -
guanosine-3,5-bis(diphosphate) 3-diphosphatase | H2O + Guanosine 3,5-bis(diphosphate) → GDP + Diphosphate | cytoplasm | 3.1.7.2 | HMPREF1391_RS05715 | -
Purine-Nucleoside Phosphorylase (Adenosine) | Adenosine + phosphate ⇌ Adenine + alpha-D-Ribose 1-phosphate | cytoplasm | 2.4.2.1 | HMPREF1391_RS04715 or WP_001918107.1 | -
Purine-Nucleoside Phosphorylase (Xanthosine) | phosphate + xanthosine ⇌ alpha-D-Ribose 1-phosphate + Xanthine | cytoplasm | 2.4.2.-, 2.4.2.1 | HMPREF1391_RS04715 or WP_001918107.1 | -
Ribonucleoside-Diphosphate Reductase (ADP) | ADP + Reduced thioredoxin → dADP + H2O + Oxidized thioredoxin | cytoplasm | 1.17.4.1 | HMPREF1391_RS06300 or HMPREF1391_RS10145 | -
adenylate kinase (dATP) | AMP + dATP ⇌ ADP + dADP | cytoplasm | - | 1159019.3.951_17.peg | -
guanylate kinase (GMPdATP) | dATP + GMP ⇌ dADP + GDP | cytoplasm | 2.7.4.8 | HMPREF1391_RS03770 or WP_000551230.1 | -
Nucleoside-Diphosphate Kinase (ATP:dADP) | ATP + dADP ⇌ ADP + dATP | cytoplasm | 2.7.4.6 | HMPREF1391_RS07645 or WP_000813752.1 | -
ATP:AMP Phosphotransferase Ec:2.7.4.11 | ATP + dAMP(2-) ⇌ ADP + dADP | cytoplasm | 2.7.4.11 | WP_001918522.1 or HMPREF1391_RS07090 | -
Ribonucleoside-Diphosphate Reductase (GDP) | GDP + Reduced thioredoxin → dGDP + H2O + Oxidized thioredoxin | cytoplasm | 1.17.4.1 | HMPREF1391_RS06300 or HMPREF1391_RS10145 | -
Ribonucleoside-Diphosphate Reductase (UDP) | Reduced thioredoxin + UDP → dUDP + H2O + Oxidized thioredoxin | cytoplasm | 1.17.4.1 | HMPREF1391_RS06300 or HMPREF1391_RS10145 | -
Sulfate Adenylyltransferase | ATP + H+ + sulfate → 5-adenylyl sulfate(2-) + Diphosphate | cytoplasm | 2.7.7.4 | 1159019.3.441_11.peg | -
Thymidylate Synthase | dUMP + 5,10-Methylenetetrahydrofolate → 7,8-Dihydrofolate + dTMP | cytoplasm | 2.1.1.45 | - | -
DTMP Kinase | ATP + dTMP → ADP + dTDP | cytoplasm | 2.7.4.12, 2.7.4.13, 2.7.4.9 | HMPREF1391_RS03990 or WP_001917978.1 | -
adenylate kinase (dTTP) | AMP + dTTP ⇌ ADP + dTDP | cytoplasm | - | 1159019.3.951_17.peg | -
Nucleoside-Diphosphate Kinase (ATP:dTDP) | ATP + dTDP ⇌ ADP + dTTP | cytoplasm | 2.7.4.6 | HMPREF1391_RS07645 or WP_000813752.1 | -
UMP Kinase | ATP + UMP ⇌ ADP + UDP | cytoplasm | 2.7.4.14, 2.7.4.22, 2.7.4.4 | WP_001918522.1 or HMPREF1391_RS07090 or HMPREF1391_RS03770 or WP_000551230.1 | -
Adenylosuccinate Synthase | L-aspartate + GTP + IMP → N6-(1,2-Dicarboxyethyl)-AMP + GDP + 2 H+ + phosphate | cytoplasm | 6.3.4.4 | 1159019.3.1135.peg | -
Guanylate Kinase (GMP:ATP) | ATP + GMP ⇌ ADP + GDP | cytoplasm | 2.7.4.8 | WP_000551230.1 or HMPREF1391_RS03770 or WP_000551230.1 or HMPREF1391_RS03770 | -
GMP Reductase | GMP + 2 H+ + NADPH → IMP + NADP+ + Ammonium | cytoplasm | 1.7.1.7 | 1159019.3.941.peg | -
IMP Dehydrogenase | H2O + IMP + NAD+ → H+ + NADH + Xanthosine 5-phosphate | cytoplasm | 1.1.1.205 | 1159019.3.585_19.peg | -
GMP Synthase | ATP + L-glutamine + H2O + Xanthosine 5-phosphate → AMP + L-glutamate + GMP + 2 H+ + Diphosphate | cytoplasm | 6.3.5.2 | 1159019.3.424_17.peg | -

Genes: HMPREF1391_RS09235, WP_025449436.1, 1159019.3.951_17.peg, HMPREF1391_RS07090, WP_001918522.1, HMPREF1391_RS04465, WP_001918064.1, 1159019.3.1135.peg, HMPREF1391_RS03665, WP_000523105.1, HMPREF1391_RS06340, WP_000551230.1, HMPREF1391_RS03770, HMPREF1391_RS03990, WP_001917978.1, HMPREF1391_RS04715, WP_001918107.1, 1159019.3.941.peg, 1159019.3.424_17.peg, 1159019.3.585_19.peg, HMPREF1391_RS07645, WP_000813752.1, 1159019.3.1069_16.peg, HMPREF1391_RS05715, HMPREF1391_RS06300, HMPREF1391_RS10145, 1159019.3.441_11.peg